Pathway: Taurine and hypotaurine metabolism - Paenibacillus sp. RUD330
KEGG pathway prud00430
Organism: Paenibacillus sp. RUD330 (Prokaryotes > Bacteria > Bacilli > Paenibacillus)
Genes are placed on KEGG's reference pathway by orthology. The organism may not use every step.
Only part of this genome's gene assignments is listed here.
Class: Metabolism > Metabolism of other amino acids

Reactions:
* L-Alanine <=> Pyruvate. L-Alanine + NAD+ + H2O <=> Pyruvate + Ammonia + NADH + H+ (R00396, EC 1.4.1.1). Catalysed by alanine dehydrogenase: ald (CIC07_21805).
